A KEGG organism pathway
Organism: Listeria monocytogenes SLCC2378 (serotype 4e) (Prokaryotes > Bacteria > Bacilli > Listeria)
Genes are placed on KEGG's reference pathway by orthology. The organism may not use every step.

## Reaction sequence 1
1) 5-(2-Hydroxyethyl)-4-methylthiazole => 4-Methyl-5-(2-phosphooxyethyl)thiazole. ATP + 5-(2-Hydroxyethyl)-4-methylthiazole <=> ADP + 4-Methyl-5-(2-phosphooxyethyl)thiazole (R04448, EC 2.7.1.50). Catalysed by hydroxyethylthiazole kinase: thiM (LMOSLCC2378_0333).
2) New starting compound: 4-Amino-5-hydroxymethyl-2-methylpyrimidine => 4-Amino-2-methyl-5-(phosphooxymethyl)pyrimidine. ATP + 4-Amino-5-hydroxymethyl-2-methylpyrimidine <=> ADP + 4-Amino-2-methyl-5-(phosphooxymethyl)pyrimidine (R03471, EC 2.7.1.49). Catalysed by hydroxymethylpyrimidine/phosphomethylpyrimidine kinase: thiD-1 (LMOSLCC2378_0334).
3) 4-Amino-2-methyl-5-(phosphooxymethyl)pyrimidine => 4-Amino-5-hydroxymethyl-2-methylpyrimidine diphosphate. ATP + 4-Amino-2-methyl-5-(phosphooxymethyl)pyrimidine <=> ADP + 4-Amino-5-hydroxymethyl-2-methylpyrimidine diphosphate (R04509, EC 2.7.4.7). Catalysed by hydroxymethylpyrimidine/phosphomethylpyrimidine kinase: thiD-1.
4) 4-Amino-5-hydroxymethyl-2-methylpyrimidine diphosphate + 4-Methyl-5-(2-phosphooxyethyl)thiazole => Thiamin monophosphate. 4-Amino-5-hydroxymethyl-2-methylpyrimidine diphosphate + 4-Methyl-5-(2-phosphooxyethyl)thiazole <=> Diphosphate + Thiamin monophosphate (R03223, EC 2.5.1.3). Catalysed by thiamine-phosphate pyrophosphorylase: thiE (LMOSLCC2378_0335).

## Further reactions
* Adenylyl-[sulfur-carrier protein] => Thiocarboxy-[sulfur-carrier protein]. [Enzyme]-S-sulfanylcysteine + Adenylyl-[sulfur-carrier protein] + Reduced acceptor <=> AMP + Thiocarboxy-[sulfur-carrier protein] + [Enzyme]-cysteine + Acceptor (R07461, EC 2.8.1.4). Catalysed by tRNA uracil 4-sulfurtransferase: thiI (LMOSLCC2378_1610).
* 4-Amino-5-hydroxymethyl-2-methylpyrimidine diphosphate + 2-(2-Carboxy-4-methylthiazol-5-yl)ethyl phosphate => Thiamin monophosphate. 4-Amino-5-hydroxymethyl-2-methylpyrimidine diphosphate + 2-(2-Carboxy-4-methylthiazol-5-yl)ethyl phosphate <=> Thiamin monophosphate + Diphosphate + CO2 (R10712, EC 2.5.1.3). Catalysed by thiamine-phosphate pyrophosphorylase: thiE.
* Thiamin monophosphate => Thiamine. Thiamin monophosphate + H2O <=> Thiamine + Orthophosphate (R02135, EC 3.1.3.100). Catalysed by ribosome biogenesis GTPase / thiamine phosphate phosphatase: LMOSLCC2378_1345, LMOSLCC2378_1842.
* Thiamine => Thiamin diphosphate. ATP + Thiamine <=> AMP + Thiamin diphosphate (R00619, EC 2.7.6.2). Catalysed by thiamine pyrophosphokinase: LMOSLCC2378_1840.
* Thiamin diphosphate => Thiamin monophosphate. Thiamin diphosphate + H2O <=> Thiamin monophosphate + Orthophosphate (R00615, EC 3.6.1.-). Catalysed by ribosome biogenesis GTPase / thiamine phosphate phosphatase: LMOSLCC2378_1345, LMOSLCC2378_1842.
* Thiamin diphosphate => Thiamin triphosphate. Thiamin diphosphate + ADP <=> Thiamin triphosphate + AMP (R11319, EC 2.7.4.3). Catalysed by adenylate kinase: adk (LMOSLCC2378_2614).
* Thiamine => 4-Amino-5-hydroxymethyl-2-methylpyrimidine + 5-(2-Hydroxyethyl)-4-methylthiazole. Thiamine + H2O <=> 4-Amino-5-hydroxymethyl-2-methylpyrimidine + 5-(2-Hydroxyethyl)-4-methylthiazole + H+ (R02133, EC 3.5.99.2). Catalysed by thiaminase (transcriptional activator TenA): LMOSLCC2378_0332.
* 4-Amino-5-aminomethyl-2-methylpyrimidine => 4-Amino-5-hydroxymethyl-2-methylpyrimidine. 4-Amino-5-aminomethyl-2-methylpyrimidine + H2O <=> 4-Amino-5-hydroxymethyl-2-methylpyrimidine + Ammonia (R09993, EC 3.5.99.2). Catalysed by thiaminase (transcriptional activator TenA): LMOSLCC2378_0332.
* D-Glyceraldehyde 3-phosphate + Pyruvate => 1-Deoxy-D-xylulose 5-phosphate. Pyruvate + D-Glyceraldehyde 3-phosphate <=> 1-Deoxy-D-xylulose 5-phosphate + CO2 (R05636, EC 2.2.1.7). Catalysed by 1-deoxy-D-xylulose-5-phosphate synthase: dxs (LMOSLCC2378_1378).
* [Enzyme]-cysteine + L-Cysteine => [Enzyme]-S-sulfanylcysteine. [Enzyme]-cysteine + L-Cysteine <=> [Enzyme]-S-sulfanylcysteine + L-Alanine (R07460, EC 2.8.1.7). Catalysed by cysteine desulfurase: LMOSLCC2378_1611, LMOSLCC2378_1529, LMOSLCC2378_2038.

Name of this pathway: Thiamine metabolism - Listeria monocytogenes SLCC2378 (serotype 4e)
KEGG pathway lmoo00730
Class: Metabolism > Metabolism of cofactors and vitamins

## Modules complete in this genome
* Thiamine salvage pathway, HMP/HET => TMP (M00899)
